Methane metabolism - Lactococcus lactis subsp. cremoris MG1363
KEGG pathway llm00680
Organism: Lactococcus lactis subsp. cremoris MG1363 (Prokaryotes > Bacteria > Bacilli > Lactococcus)
Genes are placed on KEGG's reference pathway by orthology. The organism may not use every step.
Class: Metabolism > Energy metabolism

[Serine biosynthesis, glycerate-3P => serine (module M00020, complete in this genome)]
1) 3-Phospho-D-glycerate => 3-Phosphonooxypyruvate. 3-Phospho-D-glycerate + NAD+ <=> 3-Phosphonooxypyruvate + NADH + H+ (R01513, EC 1.1.1.95). Catalysed by D-3-phosphoglycerate dehydrogenase / 2-oxoglutarate reductase: serA (llmg_0566).
2) 3-Phosphonooxypyruvate => O-Phospho-L-serine. O-Phospho-L-serine + 2-Oxoglutarate <=> 3-Phosphonooxypyruvate + L-Glutamate (R04173, EC 2.6.1.52). Catalysed by phosphoserine aminotransferase: serC (llmg_0565).
3) O-Phospho-L-serine => L-Serine. O-Phospho-L-serine + H2O <=> L-Serine + Orthophosphate (R00582, EC 3.1.3.3). Catalysed by phosphoserine phosphatase: serB (llmg_0567).

[Formaldehyde assimilation, xylulose monophosphate pathway (module M00344, partly present)]
1) Formaldehyde => Glycerone. Reaction R01440. No gene is listed for this step.
2) Glycerone => Glycerone phosphate. ATP + Glycerone <=> ADP + Glycerone phosphate (R01011, EC 2.7.1.29). Catalysed by triose/dihydroxyacetone kinase / FAD-AMP lyase (cyclizing): dhaK (llmg_0255).
3) Glycerone phosphate <=> D-Fructose 1,6-bisphosphate. D-Fructose 1,6-bisphosphate <=> Glycerone phosphate + D-Glyceraldehyde 3-phosphate (R01068, EC 4.1.2.13). Catalysed by fructose-bisphosphate aldolase, class II: fbaA (llmg_2167).
4) D-Fructose 1,6-bisphosphate => D-Fructose 6-phosphate. D-Fructose 1,6-bisphosphate + H2O <=> D-Fructose 6-phosphate + Orthophosphate (R00762, EC 3.1.3.11). Catalysed by fructose-1,6-bisphosphatase III: fbp (llmg_0264).

[Further reactions]
  Glycine => L-Serine. 5,10-Methylenetetrahydrofolate + Glycine + H2O <=> Tetrahydrofolate + L-Serine (R00945, EC 2.1.2.1). Catalysed by glycine hydroxymethyltransferase: glyA (llmg_0563).
  2-Phospho-D-glycerate <=> Phosphoenolpyruvate. 2-Phospho-D-glycerate <=> Phosphoenolpyruvate + H2O (R00658, EC 4.2.1.11). Catalysed by enolase 1/2/3: enoA (llmg_0617).
  Acetate <=> Acetyl phosphate. ATP + Acetate <=> ADP + Acetyl phosphate (R00315, EC 2.7.2.1). Catalysed by acetate kinase: ackA2 (llmg_2288), ackA1 (llmg_2289).
  Acetyl phosphate <=> Acetyl-CoA. Acetyl-CoA + Orthophosphate <=> CoA + Acetyl phosphate (R00230, EC 2.3.1.8). Catalysed by phosphate acetyltransferase: pta (llmg_0763).
  D-Fructose 6-phosphate => D-Fructose 1,6-bisphosphate. ATP + D-Fructose 6-phosphate <=> ADP + D-Fructose 1,6-bisphosphate (R00756, EC 2.7.1.11). Catalysed by 6-phosphofructokinase 1: pfk (llmg_1118).
  L-Serine => 5,10-Methylenetetrahydromethanopterin. L-Serine + 5,6,7,8-Tetrahydromethanopterin <=> 5,10-Methylenetetrahydromethanopterin + Glycine + H2O (R09099, EC 2.1.2.1). Catalysed by glycine hydroxymethyltransferase: glyA.
  2-Phospho-D-glycerate <=> 3-Phospho-D-glycerate (R01518, EC 5.4.2.11). Catalysed by 2,3-bisphosphoglycerate-dependent phosphoglycerate mutase: pmg (llmg_0355), llmg_1894.

[Modules complete in this genome]
  Serine biosynthesis, glycerate-3P => serine (M00020)
